One subsystem of Path2Models BMID000000142492, a genome-scale metabolic model of Mycobacterium smegmatis (strain ATCC 700084 / mc(2)155): 13 reactions and 12 genes.
The model assigns no subsystems; reactions are grouped by the KEGG pathway of their KEGG reaction, so a group may be only a fragment of its pathway. Arrows are two-way because the pipeline did not curate directions.

1. O3-acetyl-L-serine:hydrogen-sulfide 2-amino-2-carboxyethyltransferase, EC 2.5.1.47, 2.5.1.49, 2.5.1.65, 4.2.99.8
   acetate + L-cysteine zwitterion <=> O-acetyl-L-serine zwitterion + hydrogen sulfide  (intracellular)
   Genes: MSMEI_4778 or MSMEI_6042
   KEGG R00897

2. acetyl-CoA:L-serine O-acetyltransferase, EC 2.3.1.30
   CoA + O-acetyl-L-serine zwitterion <=> acetyl-CoA(4-) + L-serine  (intracellular)
   Genes: MSMEI_5786
   KEGG R00586

3. O4-succinyl-L-homoserine:hydrogen sulfide S-(3-amino-3-carboxypropyl)transferase, EC 2.5.1.-, 2.5.1.48, 4.2.99.9
   O-succinyl-L-homoserinate(1-) + hydrogen sulfide <=> homocysteine zwitterion + succinate(2-)  (intracellular)
   Genes: MSMEI_0753
   KEGG R01288

4. Taurine, 2-oxoglutarate:O2 oxidoreductase (sulfite-forming), EC 1.14.11.17
   CO(2) + ammonioacetaldehyde + succinate(2-) + HSO(3)(-) <=> 2-oxoglutarate + taurine + dioxygen  (intracellular)
   Genes: MSMEI_0177 or MSMEI_3780
   KEGG R05320

5. Hydrogen-sulfide:ferredoxin oxidoreductase, EC 1.8.7.1
   8 H(+) + 3 reduced ferredoxin + HSO(3)(-) <=> 3 oxidized ferredoxin + 3 H2O + hydrogen sulfide  (intracellular)
   Genes: MSMEI_4414
   KEGG R00859

6. hydrogen-sulfide:NADP+ oxidoreductase, EC 1.8.1.2, 1.8.2.2
   3 H2O + 3 NADP(+) + hydrogen sulfide <=> 3 H(+) + 3 NADPH + HSO(3)(-)  (intracellular)
   Genes: MSMEI_4414
   KEGG R00858

7. adenosine 3',5'-bisphosphate,sulfite:oxidized-thioredoxin oxidoreductase (3'-phosphoadenosine-5'-phosphosulfate -forming), EC 1.8.4.8
   H(+) + thioredoxin disulfide + adenosine 3',5'-bisphosphate + HSO(3)(-) <=> thioredoxin + 3'-phosphoadenosine-5'-phosphosulfate  (intracellular)
   Genes: MSMEI_4415
   KEGG R02021

8. ATP:adenylylsulfate 3'-phosphotransferase, EC 2.7.1.25
   H(+) + 3'-phosphoadenosine-5'-phosphosulfate + ADP <=> adenosine 5'-phosphosulfate + ATP  (intracellular)
   Genes: MSMEI_4851 or MSMEI_4092 or MSMEI_4850
   KEGG R00509

9. ATP:sulfate adenylyltransferase, EC 2.7.7.4
   H(+) + ATP + sulfate <=> diphosphate(3-) + adenosine 5'-phosphosulfate  (intracellular)
   Genes: MSMEI_4851 or MSMEI_4852
   KEGG R00529

10. 3'-Phospho-5'-adenylyl sulfate 3'-phosphohydrolase, EC 3.1.3.7
   H2O + 3'-phosphoadenosine-5'-phosphosulfate <=> adenosine 5'-phosphosulfate + phosphate  (intracellular)
   Genes: MSMEI_4092 or MSMEI_4850 or MSMEI_4851
   KEGG R00508

11. ADP:sulfate adenylyltransferase, EC 2.7.7.5
   H(+) + sulfate + ADP <=> adenosine 5'-phosphosulfate + phosphate  (intracellular)
   Genes: MSMEI_4851 or MSMEI_4852
   KEGG R00530

12. Adenylylsulfate sulfohydrolase, EC 3.6.2.1
   H2O + adenosine 5'-phosphosulfate <=> 2 H(+) + AMP + sulfate  (intracellular)
   Genes: MSMEI_4851 or MSMEI_4852
   KEGG R00531

13. hydrogen-sulfide:acceptor oxidoreductase, EC 1.8.99.1
   3 H2O + hydrogen sulfide + an oxidized electron acceptor <=> 6 H(+) + AH2 + HSO(3)(-)  (intracellular)
   Genes: MSMEI_4414
   KEGG R00861

Genes: MSMEI_4851, MSMEI_4852, MSMEI_4092, MSMEI_4850, MSMEI_0753, MSMEI_4778, MSMEI_6042, MSMEI_5786, MSMEI_0177, MSMEI_3780, MSMEI_4414, MSMEI_4415

Subsystem: Sulfur metabolism